AGORA 1.03 Lactobacillus reuteri MM2-3, a genome-scale metabolic model of Lactobacillus reuteri MM2-3: subsystems with one or two reactions

1. 4-oxalocrotonate tautomerase
   2-Hydroxymuconate <-> 4-Oxalocrotonate  (cytosol)
   Genes: 585517.3.peg.1490
2. 4-carboxymuconolactone decarboxylase, EC 4.1.1.44
   2-Carboxy-2,5-dihydro-5-oxofuran-2-acetate + proton -> 5-Oxo-4,5-dihydrofuran-2-acetate + carbon dioxide  (cytosol)
   Genes: 585517.3.peg.373
Subsystem: Benzoate degradation

1. 4-Nitrophenyl phosphate phosphohydrolase
   4-nitrophenyl phosphate(2-) + Water -> proton + hydrogenphosphate + 4-Hydroxynitrobenzene, p-Nitrophenol  (cytosol)
   Genes: 585517.3.peg.228
2. Acylamide aminohydrolase
   Benzamide + Water -> benzoate + Ammonium  (cytosol)
   Genes: 585517.3.peg.1001
Subsystem: Aminobenzoate degradation

1. 2-Aminoadipate 6-semialdehyde, EC 1.2.1.31, 1.4.1.18
   L-allysine -> Water + proton + 1-piperideine-6-carboxylate  (cytosol)
Subsystem: Tropane, piperidine and pyridine alkaloid biosynthesis

1. Acetyl Coenzyme A C-Acetyltransferase, EC 2.3.1.9
   2 Acetyl-CoA <-> Acetoacetyl-CoA + Coenzyme A  (cytosol)
   Genes: 585517.3.peg.459 or 585517.3.peg.459
Subsystem: Tryptophan metabolism

1. Alanyl Aminopeptidase (Cys-Gly), EC 3.4.11.1, 3.4.11.2, 3.4.11.23
   L-cysteinylglycine + Water -> L-cysteine + Glycine  (cytosol)
   Genes: 585517.3.peg.1784 or 585517.3.peg.584
2. Gamma-Glutamylcysteine Synthetase, EC 6.3.2.2
   ATP + L-cysteine + L-glutamate(1-) -> ADP + gamma-L-Glutamyl-L-cysteine + proton + hydrogenphosphate  (cytosol)
   Genes: 585517.3.peg.468 or 585517.3.peg.594
Subsystem: Glutathione metabolism

1. biotin-[acetyl-CoA-carboxylase] ligase, irreversible
   Biotinyl-5-AMP + Diphosphate -> ATP + Biotin + proton  (cytosol)
   Genes: 585517.3.peg.1374
2. biotin-carboxyl-carrier-protein:carbon-dioxide ligase (ADP-forming)
   Holocarboxylase (biotin covalent bound to Lys residue of apoC) + ATP + Bicarbonate -> ADP + Carboxybiotin-carboxyl-carrier protein + proton + hydrogenphosphate  (cytosol)
   Genes: 585517.3.peg.1374 and 585517.3.peg.893 and 585517.3.peg.895
Subsystem: Biotin metabolism

1. glutamyl-tRNA reductase, EC 1.2.1.70
   L-Glutamyl-tRNA(Glu) + proton + Nicotinamide adenine dinucleotide phosphate - reduced -> L-Glutamate 1-semialdehyde + Nicotinamide adenine dinucleotide phosphate + tRNA (Glu)  (cytosol)
   Genes: 585517.3.peg.161
2. Glutamyl-tRNA synthetase, EC 6.1.1, 6.1.1.17, 6.1.1.24
   ATP + L-glutamate(1-) + tRNA (Glu) -> AMP + L-Glutamyl-tRNA(Glu) + Diphosphate  (cytosol)
   Genes: 585517.3.peg.1769
Subsystem: tRNA Charging

1. GTP Cyclohydrolase I, EC 3.5.4.16
   GTP + Water -> 7,8-dihydroneopterin 3-triphosphate(4-) + Formate + proton  (cytosol)
   Genes: 585517.3.peg.1694
Subsystem: Tetrahydrobiopterin metabolism

1. Carboxylic Acid Dissociation
   carbon dioxide + Water <-> proton + Bicarbonate  (cytosol)
Subsystem: Miscellaneous

1. isochorismatase, EC 3.3.2.1
   Water + Isochorismate -> 2,3-Dihydro-2,3-dihydroxybenzoate + pyruvate  (cytosol)
   Genes: 585517.3.peg.629
Subsystem: Biosynthesis of siderophore group nonribosomal peptides

1. iad[c] amidohydrolase
   Water + Indole-3-acetamide -> indole-3-acetate + Ammonium  (cytosol)
   Genes: 585517.3.peg.1001
Subsystem: Histidine metabolism

1. L-arogenate:2-oxoglutarate aminotransferase
   L-Arogenate + Oxaloacetate <-> L-aspartate(1-) + Prephenate  (cytosol)
   Genes: 585517.3.peg.1384 or 585517.3.peg.1770 or 585517.3.peg.450
2. Phenylalanine Transaminase, EC 2.6.1.1, 2.6.1.5, 2.6.1.57
   2-Oxoglutarate + L-phenylalanine <-> L-glutamate(1-) + keto-phenylpyruvate  (cytosol)
   Genes: 585517.3.peg.1384 or 585517.3.peg.1770 or 585517.3.peg.450
Subsystem: Phenylalanine metabolism

1. Inorganic Diphosphatase, EC 3.6.1.1
   Water + Diphosphate -> proton + 2 hydrogenphosphate  (cytosol)
   Genes: 585517.3.peg.1425
Subsystem: Oxidative phosphorylation

1. RE1944, EC 2.7.7.63, 6.3.1.20
   ATP + Lipoate <-> lipoyl-AMP(1-) + Diphosphate  (cytosol)
   Genes: 585517.3.peg.135 or 585517.3.peg.1613
Subsystem: Lipoate metabolism

1. RE3351C
   5-Hydroxyisourate + Water <-> (R)-Allantoin + carbon dioxide  (cytosol)
2. Peptide-methionine thioredoxin-disulfide S-oxidoreductase
   Water + Peptide-L-methionine + Oxidized thioredoxin <-> Peptide-L-methionine (R)-S-oxide + Reduced thioredoxin  (cytosol)
   Genes: 585517.3.peg.1575
Subsystem: Others

1. DTDPglucose 4, 6-Dehydratase, EC 4.2.1.46
   dTDP-glucose(2-) -> dTDP-4-dehydro-6-deoxy-alpha-D-glucose(2-) + Water  (cytosol)
   Genes: 585517.3.peg.1480
Subsystem: Nucleotide sugar metabolism

1. hydrogen peroxide reductase (thioredoxin), EC 1.11.1.15, 1.11.1.16
   Hydrogen peroxide + Reduced thioredoxin -> 2 Water + Oxidized thioredoxin  (cytosol)
   Genes: 585517.3.peg.279 or 585517.3.peg.958
Subsystem: ROS detoxification

1. Thioredoxin reductase (EC 1.8.1.9)
   proton + Nicotinamide adenine dinucleotide phosphate - reduced + Oxidized thioredoxin <-> Nicotinamide adenine dinucleotide phosphate + Reduced thioredoxin  (cytosol)
   Genes: 585517.3.peg.115 or 585517.3.peg.1197
Subsystem: Sulfur metabolism

1. Tyrosine Transaminase, EC 2.6.1.1, 2.6.1.5, 2.6.1.57
   2-Oxoglutarate + L-tyrosine <-> 3-(4-hydroxyphenyl)pyruvate + L-glutamate(1-)  (cytosol)
   Genes: 585517.3.peg.1384 or 585517.3.peg.1770 or 585517.3.peg.450
Subsystem: Tyrosine metabolism

1. ATP:(R)-Glycerate 3-Phosphotransferase Ec:2.7.1.31
   ATP + D-glycerate -> 3-Phospho-D-glycerate + ADP + proton  (cytosol)
   Genes: 585517.3.peg.1266
Subsystem: Unassigned